phosphatidylcholine resynthesis via glycerophosphocholine in an organism or community that the file does not name
Subsystem of bin_196 (David-Lee86/min-com-choc), a genome-scale metabolic model of an organism or community that the file does not name. It holds 3 reactions and 1 gene.

- a 1,2-diacyl-sn-glycerol + CDP-choline → a phosphatidylcholine + CMP + H+ in the cytosol. CDPcholine:1,2-diacylglycerol cholinephosphotransferase, no gene assigned.
- a phosphatidylcholine + 2 H2O → sn-glycero-3-phosphocholine + 2 a carboxylate + 2 H+ in the cytosol. phosphatidylcholine phospholipase, no gene assigned.
- sn-glycero-3-phosphocholine + H2O → sn-glycerol 3-phosphate + choline + H+ in the cytosol. glycerophosphocholine phosphodiesterase, encoded by bin_196_contig133_38052_38720_-.